Inositol phosphate metabolism in Helicobacter pylori GAM96Ai
Subsystem of AGORA2 Helicobacter pylori GAM96Ai, a genome-scale metabolic model of Helicobacter pylori GAM96Ai, version 2.01. It holds 3 reactions and 4 genes.
Reactions are grouped by the subsystem they have in other AGORA2 strains.

- ATP + 1D-myo-inositol 1,4,5-trisphosphate(6-) → ADP + H+ + 1D-myo-inositol 1,3,4,5-tetrakisphosphate(8-) in the cytoplasm. Inositol-1, 4, 5-Trisphosphate 3-Kinase, encoded by HMPREF1430_RS01900 or WP_001968801.1. MetaNetX MNXR101564.
- H2O + myo-inositol hexakisphosphate(12-) ⇌ myo-inositol 1,3,4,5,6-pentakisphosphate(10-) + phosphate in the cytoplasm. myo-Inositol-hexakisphosphate 6-phosphohydrolase, encoded by HMPREF1430_RS06320.
- ATP + 1-phosphatidyl-1D-myo-inositol 4-phosphate(3-) ⇌ ADP + H+ + phosphatidylinositol 4,5-bisphosphate in the cytoplasm. ATP:1-phosphatidyl-1D-myo-inositol-4-phosphate 5-phosphotransferase, encoded by WP_001164313.1.

Genes: HMPREF1430_RS01900, WP_001968801.1, HMPREF1430_RS06320, WP_001164313.1